One subsystem of nies144 (asaldivar93/haematococcus_lacustris), a genome-scale metabolic model of an organism or community that the file does not name: 4 reactions and 2 genes.

- 2-Oxoglutarate + L-Alanine <=> L-Glutamate + Pyruvate in the mitochondrion. alanine aminotransferase, mitochondrial, encoded by GFH09772.1.
- L-Alanine + ATP + tRNA(Ala) => L-Alanyl-tRNA(Ala) + AMP + 2 H+ + Diphosphate in the mitochondrion. alanine---tRNA ligase (EC 6.1.1.7), no gene assigned.
- L-Asparagine + ATP + tRNA(Asn) => AMP + L-Asparaginyl-tRNA(Asn) + Diphosphate in the mitochondrion. asparagine---tRNA ligase, no gene assigned.
- L-Aspartate + ATP + tRNA(Asp) => AMP + L-Aspartyl-tRNA(Asp) + H+ + Diphosphate in the mitochondrion. aspartate---tRNA ligase, encoded by GFH08547.1.

Subsystem: G_Alanine and aspartate metabolism